Galactose metabolism in Enterococcus dispar ATCC 51266
Subsystem of AGORA 1.03 Enterococcus dispar ATCC 51266, a genome-scale metabolic model of Enterococcus dispar ATCC 51266. It holds 10 reactions and 13 genes.

- H2O + Lactose 6-phosphate <-> 6-Phospho-D-galactose + D-glucose in the cytosol. 6-phospho-beta-galactosidase, no gene assigned.
- 6-Phospho-D-galactose <-> D-Tagatose 6-phosphate in the cytosol. galactose-6-phosphate isomerase, encoded by g.29867.CDS.972 or g.29867.CDS.169.
- H2O + Lactose 6-phosphate -> 6-Phospho-D-galactose + beta D-glucose in the cytosol. 6-phospho-beta-galactosidase, encoded by g.29867.CDS.1123.
- H2O + Lactose -> D-Galactose + D-glucose in the cytosol. b-galactosidase (EC 3.2.1.108, 3.2.1.23), encoded by (g.29867.CDS.1116 or g.29867.CDS.2264 or g.29867.CDS.1939 or g.29867.CDS.1169) or (g.29867.CDS.1116 or g.29867.CDS.2264 or g.29867.CDS.1939 or g.29867.CDS.1169).
- ATP + D-Galactose -> ADP + (2R,3R,4S,5R,6R)-3,4,5-trihydroxy-6-(hydroxymethyl)oxan-2-yl phosphate + H+ in the cytosol. Galactokinase, encoded by g.29867.CDS.322.
- (2R,3R,4S,5R,6R)-3,4,5-trihydroxy-6-(hydroxymethyl)oxan-2-yl phosphate + H+ + UTP <-> Diphosphate + UDP-D-galactose(2-) in the cytosol. Galactose-1-Phosphate Uridylyltransferase (EC 2.7.7.10, 2.7.7.64), encoded by g.29867.CDS.453.
- UDPglucose <-> UDP-D-galactose(2-) in the cytosol. UDPglucose 4-Epimerase (EC 5.1.3.2), encoded by g.29867.CDS.624.
- (2R,3R,4S,5R,6R)-3,4,5-trihydroxy-6-(hydroxymethyl)oxan-2-yl phosphate + UDPglucose <-> D-Glucose 1-phosphate + UDP-D-galactose(2-) in the cytosol. UDPglucose-Hexose-1-Phosphate Uridylyltransferase (EC 2.7.7.12), no gene assigned.
- D-Glucose 1-phosphate + H+ + UTP <-> Diphosphate + UDPglucose in the cytosol. UTP-Glucose-1-Phosphate Uridylyltransferase, encoded by g.29867.CDS.2586.
- D-Tagatose 1,6-biphosphate <-> Dihydroxyacetone phosphate + Glyceraldehyde 3-phosphate in the cytosol. Tagatose-bisphosphate aldolase (EC 4.1.2.40), encoded by g.29867.CDS.451 or g.29867.CDS.2390.

Genes: g.29867.CDS.1123, g.29867.CDS.972, g.29867.CDS.169, g.29867.CDS.322, g.29867.CDS.453, g.29867.CDS.2586, g.29867.CDS.1116, g.29867.CDS.2264, g.29867.CDS.1939, g.29867.CDS.1169, g.29867.CDS.451, g.29867.CDS.2390, g.29867.CDS.624